# Riboflavin metabolism - Mycobacterium sp. JS623
KEGG pathway msa00740
Organism: Mycobacterium sp. JS623 (Prokaryotes > Bacteria > Actinomycetota > Mycobacterium)
Projected from a reference pathway through KEGG orthologs, so not all of it need apply to this organism.
Class: Metabolism > Metabolism of cofactors and vitamins

Riboflavin biosynthesis, plants and bacteria, GTP => riboflavin/FMN/FAD (module M00125, partly present):
(1) GTP => 2,5-Diamino-6-(5-phospho-D-ribosylamino)pyrimidin-4(3H)-one. GTP + 4 H2O <=> Formate + 2,5-Diamino-6-(5-phospho-D-ribosylamino)pyrimidin-4(3H)-one + 2 Orthophosphate (R00425, EC 3.5.4.25). Catalysed by 3,4-dihydroxy 2-butanone 4-phosphate synthase / GTP cyclohydrolase II: Mycsm_01820, Mycsm_02849, Mycsm_05189.
(2) 2,5-Diamino-6-(5-phospho-D-ribosylamino)pyrimidin-4(3H)-one => 5-Amino-6-(5'-phosphoribosylamino)uracil. 2,5-Diamino-6-(5-phospho-D-ribosylamino)pyrimidin-4(3H)-one + H2O <=> 5-Amino-6-(5'-phosphoribosylamino)uracil + Ammonia (R03459, EC 3.5.4.26). Catalysed by diaminohydroxyphosphoribosylaminopyrimidine deaminase / 5-amino-6-(5-phosphoribosylamino)uracil reductase: Mycsm_02841.
(3) 5-Amino-6-(5'-phosphoribosylamino)uracil => 5-Amino-6-(5'-phospho-D-ribitylamino)uracil. 5-Amino-6-(5'-phospho-D-ribitylamino)uracil + NADP+ <=> 5-Amino-6-(5'-phosphoribosylamino)uracil + NADPH + H+ (R03458, EC 1.1.1.193). Catalysed by diaminohydroxyphosphoribosylaminopyrimidine deaminase / 5-amino-6-(5-phosphoribosylamino)uracil reductase: Mycsm_02841.
(4) 5-Amino-6-(5'-phospho-D-ribitylamino)uracil => 5-Amino-6-(1-D-ribitylamino)uracil. Reaction R07280. No gene is listed for this step.
(5) New starting compound: D-Ribulose 5-phosphate => L-3,4-Dihydroxybutan-2-one 4-phosphate. D-Ribulose 5-phosphate <=> L-3,4-Dihydroxybutan-2-one 4-phosphate + Formate (R07281, EC 4.1.99.12). Catalysed by 3,4-dihydroxy 2-butanone 4-phosphate synthase / GTP cyclohydrolase II: Mycsm_01820, Mycsm_02849, Mycsm_05189.
(6) 5-Amino-6-(1-D-ribitylamino)uracil + L-3,4-Dihydroxybutan-2-one 4-phosphate => 6,7-Dimethyl-8-(D-ribityl)lumazine. 5-Amino-6-(1-D-ribitylamino)uracil + L-3,4-Dihydroxybutan-2-one 4-phosphate <=> 6,7-Dimethyl-8-(D-ribityl)lumazine + 2 H2O + Orthophosphate (R04457, EC 2.5.1.78). Catalysed by 6,7-dimethyl-8-ribityllumazine synthase: Mycsm_02850.
(7) 6,7-Dimethyl-8-(D-ribityl)lumazine => Riboflavin. 2 6,7-Dimethyl-8-(D-ribityl)lumazine <=> Riboflavin + 5-Amino-6-(1-D-ribitylamino)uracil (R00066, EC 2.5.1.9). Catalysed by riboflavin synthase: Mycsm_02848.
(8) Riboflavin => FMN. ATP + Riboflavin <=> ADP + FMN (R00549, EC 2.7.1.26). Catalysed by riboflavin kinase / FMN adenylyltransferase: Mycsm_02494.
(9) FMN => FAD. ATP + FMN <=> Diphosphate + FAD (R00161, EC 2.7.7.2). Catalysed by riboflavin kinase / FMN adenylyltransferase: Mycsm_02494.

Further reactions:
* Reduced FMN => Dimethylbenzimidazole. Reduced FMN + Oxygen <=> Dimethylbenzimidazole + D-Erythrose 4-phosphate + H2O (R09083, EC 1.13.11.79). Catalysed by 5,6-dimethylbenzimidazole synthase: Mycsm_05854.
* FMN => Reduced FMN. Reduced FMN + NADP+ <=> FMN + NADPH + H+ (R05706, EC 1.5.1.38). Catalysed by FMN reductase: Mycsm_04563, Mycsm_01833, Mycsm_05199.
